# De Novo Triacylglycerol Biosynthesis TG(a-21:0/15:0/i-18:0) (SMP0103135, PW104175)

Organism: Mus musculus
Category: Metabolic
Propagated by homology from PW038908

## Summary
A triglyceride (TG, triacylglycerol, TAG, or triacylglyceride) is an ester derived from glycerol and three fatty acids. Triglycerides are the main constituents of body fat in humans and other animals, as well as vegetable fat. They are also present in the blood to enable the bidirectional transference of adipose fat and blood glucose from the liver, and are a major component of human skin oils (Wikipedia). De novo biosynthesis of triglycerides is also known as the phosphatidic acid pathway, and it is mainly associated with the liver and adipose tissue. All membrane-localized enzymes are coloured dark green in the image. First, dihydroxyacetone phosphate (or glycerone phosphate) from glycolysis is used by the cytosolic enzyme glycerol-3-phosphate dehydrogenase [NAD(+)] to synthesize sn-glycerol 3-phosphate. Second, the mitochondrial outer membrane enzyme glycerol-3-phosphate acyltransferase esterifies an acyl-group to the sn-1 position of sn-glycerol 3-phosphate to form 1-acyl-sn-glycerol 3-phosphate (lysophosphatidic acid or LPA). The next three steps are localized to the endoplasmic reticulum membrane. The enzyme 1-acyl-sn-glycerol-3-phosphate acyltransferase converts LPA into phosphatidic acid (1,2-diacyl-sn-glycerol 3-phosphate) by esterifying an acyl-group to the sn-2 position of the glycerol backbone. Next, magnesium-dependent phosphatidate phosphatase catalyzes the conversion of phosphatidic acid into diacylglycerol. Last, the enzyme diacylglycerol O-acyltransferase synthesizes triacylglycerol from diacylglycerol and a fatty acyl-CoA.

## Proteins
Diacylglycerol O-acyltransferase 1 (Dgat1, Q9Z2A7); Glycerol-3-phosphate acyltransferase 1, mitochondrial (Gpam, Q61586); Phosphatidate phosphatase LPIN1 (Lpin1, Q91ZP3); 1-acyl-sn-glycerol-3-phosphate acyltransferase beta (Agpat2, Q8K3K7); Glycerol-3-phosphate dehydrogenase [NAD(+)], cytoplasmic (Gpd1, P13707)

## Metabolites
Anteisoheneicosanoyl-CoA; Coenzyme A; DG(a-21:0/15:0/0:0); Dihydroxyacetone phosphate; Glycerol 3-phosphate; Hydrogen Ion; Isooctadecanoyl-CoA; LPA(a-21:0/0:0); NAD; NADH; PA(a-21:0/15:0); Pentadecanoyl-CoA; Phosphate; TG(a-21:0/15:0/i-18:0); Water

## Reactions and transport
1. NADH + Dihydroxyacetone phosphate + Hydrogen Ion => NAD + Glycerol 3-phosphate; catalysed by Glycerol-3-phosphate dehydrogenase [NAD(+)], cytoplasmic (Gpd1)
2. Anteisoheneicosanoyl-CoA + Glycerol 3-phosphate => Coenzyme A + LPA(a-21:0/0:0); catalysed by Glycerol-3-phosphate acyltransferase 1, mitochondrial (Gpam)
3. Transport: LPA(a-21:0/0:0) [Mitochondrial Outer Membrane] => LPA(a-21:0/0:0) [Endoplasmic Reticulum Membrane]
4. Pentadecanoyl-CoA + LPA(a-21:0/0:0) => Coenzyme A + PA(a-21:0/15:0); catalysed by 1-acyl-sn-glycerol-3-phosphate acyltransferase beta (Agpat2)
5. Water + PA(a-21:0/15:0) => DG(a-21:0/15:0/0:0) + Phosphate; catalysed by Phosphatidate phosphatase LPIN1 (Lpin1)
6. DG(a-21:0/15:0/0:0) + Isooctadecanoyl-CoA => Coenzyme A + TG(a-21:0/15:0/i-18:0); catalysed by Diacylglycerol O-acyltransferase 1 (Dgat1)

## Linked pathways
Glycolysis via Dihydroxyacetone phosphate

## References
PMID 8944226